Cardiolipin Biosynthesis CL(i-16:0/17:0/a-21:0/i-24:0) (SMP0318031, PW323699)

Organism: Mus musculus
Category: Metabolite Pathway / Metabolic
Propagated by homology from PW239682

Description
Cardiolipin (CL) is an important component of the inner mitochondrial membrane where it constitutes about 20% of the total lipid composition. It is essential for the optimal function of numerous enzymes that are involved in mitochondrial energy metabolism (Wikipedia). Cardiolipin biosynthesis occurs mainly in the mitochondria, but there also exists an alternative synthesis route for CDP-diacylglycerol that takes place in the endoplasmic reticulum. This second route may supplement this pathway. All membrane-localized enzymes are coloured dark green in the image. First, dihydroxyacetone phosphate (or glycerone phosphate) from glycolysis is used by the cytosolic enzyme glycerol-3-phosphate dehydrogenase [NAD(+)] to synthesize sn-glycerol 3-phosphate. Second, the mitochondrial outer membrane enzyme glycerol-3-phosphate acyltransferase esterifies an acyl-group to the sn-1 position of sn-glycerol 3-phosphate to form 1-acyl-sn-glycerol 3-phosphate (lysophosphatidic acid or LPA). Third, the enzyme 1-acyl-sn-glycerol-3-phosphate acyltransferase converts LPA into phosphatidic acid (PA or 1,2-diacyl-sn-glycerol 3-phosphate) by esterifying an acyl-group to the sn-2 position of the glycerol backbone. PA is then transferred to the inner mitochondrial membrane to continue cardiolipin synthesis. Fourth, magnesium-dependent phosphatidate cytidylyltransferase catalyzes the conversion of PA into CDP-diacylglycerol. Fifth, CDP-diacylglycerol--glycerol-3-phosphate 3-phosphatidyltransferase synthesizes phosphatidylglycerophosphate (PGP). Sixth, phosphatidylglycerophosphatase and protein-tyrosine phosphatase dephosphorylates PGP to form phosphatidylglycerol (PG). Last, cardiolipin synthase catalyzes the synthesis of cardiolipin by transferring a phosphatidyl group from a second CDP-diacylglycerol to PG. It requires a divalent metal cation cofactor.

Reactions among these elements
1. Dihydroxyacetone phosphate + NADH => Glycerol 3-phosphate + NAD; enzyme: Glycerol-3-phosphate dehydrogenase [NAD(+)], cytoplasmic (Gpd1)

Proteins
Glycerol-3-phosphate dehydrogenase [NAD(+)], cytoplasmic (Gpd1, P13707); Glycerol-3-phosphate dehydrogenase [NAD(+)], cytoplasmic (Gpd1, Q5DTS5); 1-Acyl-sn-glycerol-3-phosphate acyltransferase epsilon (Agpat5, Q9D1E8); 1-acyl-sn-glycerol-3-phosphate acyltransferase epsilon (Agpat5, Q8CGN6); Phosphatidate cytidylyltransferase 2 (Cds2, Q99L43); Phosphatidate cytidylyltransferase 2 (Cds2, Q6NSU1); CDP-diacylglycerol--glycerol-3-phosphate 3-phosphatidyltransferase, mitochondrial (Pgs1, Q8BHF7); CDP-diacylglycerol--glycerol-3-phosphate 3-phosphatidyltransferase, mitochondrial (Pgs1, Q8R4R7); Phosphatidylglycerophosphatase and protein-tyrosine phosphatase 1 (Ptpmt1, Q66GT5); Phosphatidylglycerophosphatase and protein-tyrosine phosphatase 1 (Ptpmt1, Q9D622); Glycerol-3-phosphate acyltransferase; Cardiolipin synthase

Genes in the diagram
Gpam, Crls1

Metabolites
CDP-DG(a-21:0/i-24:0); Coenzyme A; Cytidine monophosphate; Cytidine triphosphate; Dihydroxyacetone phosphate; Glycerol 3-phosphate; Heptadecanoyl-CoA; Hydrogen Ion; Isohexadecanoyl-CoA; NAD; NADH; PG(16:0/16:0); Phosphate; Pyrophosphate; Water

References
PMID 3027100, PMID 3755721, PMID 3015943, PMID 1721057, PMID 16682971, PMID 16141072